One subsystem of Staphylococcus_aureus_subsp._aureus_MSSA476_SEED_model (yw595/SEED), a genome-scale metabolic model of Staphylococcus aureus subsp. aureus MSSA476: 4 reactions and 3 genes.

1. L-Tyrosine:2-oxoglutarate aminotransferase, EC 2.6.1.1, 2.6.1.9
   2-Oxoglutarate + L-Tyrosine ⇌ L-Glutamate + p-hydroxyphenylpyruvate  (cytosol)
   Genes: peg.2542 and peg.684

2. L-Phenylalanine:2-oxoglutarate aminotransferase, EC 2.6.1.1, 2.6.1.9
   2-Oxoglutarate + L-Phenylalanine ⇌ L-Glutamate + Phenylpyruvate  (cytosol)
   Genes: peg.2542 and peg.684

3. L-Aspartate:2-oxoglutarate aminotransferase, EC 2.6.1.57
   Oxaloacetate + Pretyrosine ⇌ L-Aspartate + Prephenate  (cytosol)
   Genes: peg.684

4. Prephenate:NADP+ oxidoreductase(decarboxylating), EC 1.3.1.13
   NADP + Prephenate → NADPH + CO2 + p-hydroxyphenylpyruvate  (cytosol)
   Genes: peg.1296

Genes: peg.1296, peg.2542, peg.684

Subsystem: Phenylalanine and Tyrosine Branches from Chorismate